One subsystem of E2M01 (sirno/niche_expansion_data), a genome-scale metabolic model of an organism or community that the file does not name: 12 reactions and 2 genes.
The model file names no subsystems; reactions are grouped by the subsystem or pathway that their identifiers have in BiGG, VMH, KEGG or MetaCyc, so a group may be only a fragment of its pathway.

1. Catechol 2 3 dioxygenase, EC 1.13.11.2
   O2 + Catechol → 2-Hydroxymuconate semialdehyde  (cytosol)

2. 2 hydroxymuconic semi aldehyde, EC 3.7.1.9
   H2O + 2-Hydroxymuconate semialdehyde → Formate + 2 H+ + 2-Oxopent-4-enoate  (cytosol)
   Genes: SEED_fig_6666666_289267_peg_1119

3. Toluene monooxygenase  pWW0, EC 1.14.13.-
   H+ + NADH + O2 + P-methyltoluene → H2O + NAD+ + 4-methylbenzyl alcohol  (cytosol)
   Genes: SEED_fig_6666666_289267_peg_275

4. Benzyl alcohol dehydrogenase, EC 1.1.1.90
   NAD+ + 4-methylbenzyl alcohol → H+ + NADH + P-methylbenzaldehyde  (cytosol)

5. Benzaldehyde dehydrogenase, EC 1.2.1.28, 1.2.1.3, 1.2.1.7
   H2O + NAD+ + P-methylbenzaldehyde → 2 H+ + NADH + P-toluate  (cytosol)

6. Benzoate 1 2 dioxygenase, EC 1.14.12.-
   H+ + NADH + O2 + P-toluate → NAD+ + Cis-1,2-Dihydroxy-4-methylcyclohexa-3,5-diene-1-carboxylate  (cytosol)

7. 1 2 dihydrodihydroxybenzoate dehydrogenase, EC 1.3.1.67
   NAD+ + Cis-1,2-Dihydroxy-4-methylcyclohexa-3,5-diene-1-carboxylate → CO2 + NADH + 4-Methylcatechol  (cytosol)

8. Catechol 2 3 dioxygenase, EC 1.13.11.2
   O2 + 4-Methylcatechol → H+ + 2-Hydroxy-5-methyl-cis,cis-muconic semialdehyde  (cytosol)

9. 2 hydroxymuconic semi aldehyde  p xylene, EC 3.7.1.9
   H2O + 2-Hydroxy-5-methyl-cis,cis-muconic semialdehyde → Formate + H+ + 2-Hydroxy-cis-hex-2,4-dienoate  (cytosol)
   Genes: SEED_fig_6666666_289267_peg_1119

10. 2 oxopent 4 enoate hydratase p xylene, EC 4.2.1.132
   H2O + 2-Hydroxy-cis-hex-2,4-dienoate → 4-Hydroxy-2-oxohexanoic acid  (cytosol)

11. 4-hydroxy-2-oxopentanoate aldolase(p-xylene), EC 4.1.3.43
   4-Hydroxy-2-oxohexanoic acid → Propanal + Pyruvate  (cytosol)

12. Toluene monooxygenase  pWW0, EC 1.14.13, 1.14.13.
   H+ + NADH + O2 + Toluene → H2O + NAD+ + Benzyl alcohol  (cytosol)
   Genes: SEED_fig_6666666_289267_peg_275

Subsystem: Aromatic Compounds Degradation, Toluene Pathway